Triacylglycerol Degradation TG(18:0/16:0/18:0) (SMP0012613, PW013476)

Organism: Arabidopsis thaliana
Category: Metabolic

Summary:
In higher plants, the primary seed storage reserve is triacylglycerol rather than carbohydrates. Thus, triacylglycerol degradation is an important pathway from which plants obtain energy for growth. First, triacylglycerol lipase, an enzyme localized to the oil body (storage vacuole) membrane, catalyzes the conversion of a triglyceride into a 1,2-diglyceride. Second, the predicted enzyme diglyceride lipase (coloured orange in the image) is theorized to catalyze the conversion of a 1,2-diglyceride iinto a 2-acylglycerol. Third, a 2-acylglycerol is spontaneously converted into a 1-monoglyceride. Fourth, acylhydrolase catalyzes the conversion of a 1-monoglyceride into glycerol. Fifth, glycerol kinase catalyzes the conversion of glycerol into glycerol 3-phosphate. Sixth, glycerol-3-phosphate dehydrogenase (coloured dark green in the image), localized to the mitochondrial inner membrane, catalyzes the conversion of glycerol 3-phosphate into glycerone phosphate.

Steps:
1. Water + TG(18:0/16:0/18:0) => Stearic acid + Hydrogen Ion + DG(18:0/16:0/0:0); enzyme: triacylglycerol lipase (SDP1); EC 3.1.1.3
2. Water + DG(18:0/16:0/0:0) => Stearic acid + Hydrogen Ion + MG(0:0/16:0/0:0); enzyme: diglyceride lipase (?); EC 3.1.1.34/3.1.1.79
3. MG(0:0/16:0/0:0) => MG(16:0/0:0/0:0); spontaneous
4. Water + MG(16:0/0:0/0:0) => Glycerol + Palmitic acid + Hydrogen Ion; enzyme: acylhydrolase (DSEL); EC 3.1.1.23
5. Glycerol + Adenosine triphosphate <=> Adenosine diphosphate + Hydrogen Ion + Glycerol 3-phosphate; enzyme: glycerol kinase (NHO1); EC 2.7.1.30
6. Transport: Glycerol 3-phosphate [Cytosol] => Glycerol 3-phosphate [Mitochondrial Inner Membrane]; transporter: glycerol 3-phosphate transporter (?)
7. Glycerol 3-phosphate + an electron-transfer quinone => Glycerone phosphate + electron-transfer quinol; enzyme: glycerol-3-phosphate dehydrogenase (SDP6); EC 1.1.5.3

Linked pathways:
diacylglycerol and triacylglycerol biosynthesis via TG(18:0/16:0/18:0)

Proteins:
glycerol kinase (NHO1, Q9M8L4); acylhydrolase (DSEL, O49523); glycerol 3-phosphate transporter (?, Z0Z000); glycerol-3-phosphate dehydrogenase (SDP6, Q9SS48); diglyceride lipase (?, Z0Z000); triacylglycerol lipase (SDP1, Q9LZA6)

Metabolites:
Adenosine diphosphate; Adenosine triphosphate; DG(18:0/16:0/0:0); Glycerol; Glycerol 3-phosphate; Glycerone phosphate; Hydrogen Ion; MG(0:0/16:0/0:0); MG(16:0/0:0/0:0); Palmitic acid; Stearic acid; TG(18:0/16:0/18:0); Water; an electron-transfer quinone; electron-transfer quinol

References:
PMID 22303259, PMID 21477884, PMID 14756771, PMID 12586344